One subsystem of Bacteroides thetaiotaomicron 7330 (maitevs/proyecto_redes), a genome-scale metabolic model of Bacteroides thetaiotaomicron: 7 reactions and 7 genes.
The model file names no subsystems; reactions are grouped by the subsystem or pathway that their identifiers have in BiGG, VMH, KEGG or MetaCyc, so a group may be only a fragment of its pathway.

- O-Acetyl-L-homoserine + Hydrosulfide → Acetate + L-homocysteine in the cytosol. O-acetylhomoserine (thiol)-lyase (EC 2.5.1.49), encoded by Bacteroides_thetaiotaomicron_7330__.RAST.CDS.1116 or Bacteroides_thetaiotaomicron_7330__.RAST.CDS.710.
- S-Adenosyl-L-methionine + L-homocysteine → S-Adenosyl-L-homocysteine + Proton + L-methionine in the cytosol. Homocysteine S-methyltransferase (EC 2.1.1, 2.1.1.10), encoded by Bacteroides_thetaiotaomicron_7330__.RAST.CDS.1877.
- ATP-energy + Water + L-methionine → S-Adenosyl-L-methionine + Hydrogenphosphate + Diphosphate in the cytosol. Methionine Adenosyltransferase (EC 2.5.1.6), encoded by Bacteroides_thetaiotaomicron_7330__.RAST.CDS.5238.
- L-homocysteine + S-Methyl-L-methionine → Proton + 2 L-methionine in the cytosol. Homocysteine Methyltransferase (EC 2.1.1.10), encoded by Bacteroides_thetaiotaomicron_7330__.RAST.CDS.1877.
- L-cystathionine + Water → L-homocysteine + Ammonium + Pyruvate in the cytosol. Cystathionine b-lyase (EC 4.4.1.8), encoded by Bacteroides_thetaiotaomicron_7330__.RAST.CDS.4212 or Bacteroides_thetaiotaomicron_7330__.RAST.CDS.1889.
- L-homoserine + Succinyl-CoA → Coenzyme A + O-Succinyl-L-homoserine in the cytosol. Homoserine O-succinyltransferase (EC 2.3.1.46), encoded by Bacteroides_thetaiotaomicron_7330__.RAST.CDS.680.
- Hydrosulfide + O-Succinyl-L-homoserine → L-homocysteine + Succinate in the cytosol. O-succinylhomoserine lyase (H2S), irreversible (EC 2.5.1.-, 2.5.1.48), encoded by Bacteroides_thetaiotaomicron_7330__.RAST.CDS.710 or Bacteroides_thetaiotaomicron_7330__.RAST.CDS.1116.

Subsystem: Methionine Metabolism